Ubiquinone and other terpenoid-quinone biosynthesis in Comamonas testosteroni NBRC 100989
Subsystem of AGORA2 Comamonas testosteroni NBRC 100989, a genome-scale metabolic model of Comamonas testosteroni NBRC 100989, version 2.01. It holds 14 reactions and 6 genes.

1. oxidoreductase (2OMMBOX), EC 1.14.13.-
   2-Octaprenyl-3-methyl-6-methoxy-1,4-benzoquinone + NADPH + O2 → H2O + NADP+ + 2-Octaprenyl-3-methyl-5-hydroxy-6-methoxy-1,4-benzoquinone  (cytosol)
   Genes: 1111078.3.1632_16.peg

2. 3-demethylubiquinone-9 3-o-methyltransferase (DMQMT2), EC 2.1.1.64
   S-Adenosyl-L-methionine + 2-Octaprenyl-3-methyl-5-hydroxy-6-methoxy-1,4-benzoquinone ⇌ S-Adenosyl-L-homocysteine + Ubiquinone-8  (cytosol)
   Genes: 1111078.3.2882_11.peg or 1111078.3.2882_11.peg

3. S-adenosylmethione:2-demthylmenaquinone methyltransferase (menaquinone 8) (AMMQT8r)
   2-Demethylmenaquinone 8 + S-Adenosyl-L-methionine ⇌ S-Adenosyl-L-homocysteine + H+ + Menaquinone 8  (cytosol)
   Genes: 1111078.3.2491.peg

4. S-adenosylmethione:2-demthylmenaquinole methyltransferase (menaquinone 8) (AMMQLT8), EC 2.1.1.163
   2-Demethylmenaquinol 8 + S-Adenosyl-L-methionine → S-Adenosyl-L-homocysteine + H+ + Menaquinol 8  (cytosol)

5. Hydroxybenzoate octaprenyltransferase (HBZOPT), EC 2.5.1.39
   4-hydroxybenzoate + all-trans-Octaprenyl diphosphate → 3-Octaprenyl-4-hydroxybenzoate + Diphosphate  (cytosol)
   Genes: 1111078.3.2030_4.peg

6. Octaprenyl-hydroxybenzoate decarboxylase (OPHBDC), EC 4.1.1.-
   3-Octaprenyl-4-hydroxybenzoate + H+ → 2-Octaprenylphenol + CO2  (cytosol)

7. R04987 (NOPHMO), EC 1.14.13.-
   2-Octaprenylphenol + H+ + NADPH + O2 → 2-Octaprenyl-6-hydroxyphenol + H2O + NADP+  (cytosol)
   Genes: 1111078.3.1615.peg

8. 2-octaprenyl-6-hydroxyphenol methylase (OHPHM), EC 2.1.1.222, 2.1.1.64
   2-Octaprenyl-6-hydroxyphenol + S-Adenosyl-L-methionine → 2-Octaprenyl-6-methoxyphenol + S-Adenosyl-L-homocysteine + H+  (cytosol)
   Genes: 1111078.3.2882_11.peg or 1111078.3.2882_11.peg

9. 2-octaprenyl-6-methoxyphenol hydroxylase (anaerobic) (OMPHHX3), EC 1.14.13.-
   2-Octaprenyl-6-methoxyphenol + 2 ATP + 3 H2O + NAD+ → 2-Octaprenyl-6-methoxy-1,4-benzoquinol + 2 ADP + 3 H+ + NADH + 2 phosphate  (cytosol)

10. 2-Octaprenyl-6-methoxy-benzoquinol methylase (OMBZLM), EC 2.1.1.201
   2-Octaprenyl-6-methoxy-1,4-benzoquinol + S-Adenosyl-L-methionine → 2-Octaprenyl-3-methyl-6-methoxy- 1,4-benzoquinol + S-Adenosyl-L-homocysteine + H+  (cytosol)

11. 2-Octaprenyl-3-methyl-6-methoxy-1,4-benzoquinol hydroxylase (anaerobic) (OMMBLHX3), EC 1.14.13.-
   2-Octaprenyl-3-methyl-6-methoxy- 1,4-benzoquinol + 2 ATP + 3 H2O + NAD+ → 2-Octaprenyl-3-methyl-5-hydroxy-6-methoxy-1,4-benzoquinol + 2 ADP + 3 H+ + NADH + 2 phosphate  (cytosol)

12. 3-Dimethylubiquinonol 3-methyltransferase (DMQMT), EC 2.1.1.64
   2-Octaprenyl-3-methyl-5-hydroxy-6-methoxy-1,4-benzoquinol + S-Adenosyl-L-methionine → S-Adenosyl-L-homocysteine + H+ + Ubiquinol-8  (cytosol)

13. 2-Octaprenylphenol hydroxylase (anaerobic) (OPHHX3)
   2-Octaprenylphenol + 2 ATP + 3 H2O + NAD+ → 2-Octaprenyl-6-hydroxyphenol + 2 ADP + 3 H+ + NADH + 2 phosphate  (cytosol)

14. 1,4-dihydroxy-2-naphthoyl-CoA hydrolase (NCOAH)
   1,4-Dihydroxy-2-naphthoyl-CoA + H2O → CoA + 1,4-Dihydroxy-2-naphthoate + H+  (cytosol)
   Genes: 1111078.3.2817.peg